Glycerolipid metabolism in an organism or community that the file does not name
Subsystem of Pseudomonas_SEED_model (YongNie-PKU/GSMM-models), a genome-scale metabolic model of an organism or community that the file does not name. It holds 4 reactions and 14 genes.
The model file names no subsystems; reactions are grouped by the subsystem or pathway that their identifiers have in BiGG, VMH, KEGG or MetaCyc, so a group may be only a fragment of its pathway.

- ATP + Glycerol <=> ADP + H+ + Glycerol-3-phosphate in the cytosol_0. ATP:glycerol 3-phosphotransferase (EC 2.7.1.30), encoded by QKJ34656.1.
- NAD + Glycerol <=> NADH + H+ + D-Glyceraldehyde in the cytosol_0. Glycerol:NAD+ oxidoreductase (EC 1.1.1.-, 1.1.1.1, 1.1.1.21), encoded by QKJ34031.1 or QKJ37292.1 or QKJ35032.1 or QKJ36313.1 or QKJ35751.1.
- H2O + NAD + D-Glyceraldehyde => NADH + 2 H+ + Glycerate in the cytosol_0. D-Glyceraldehyde:NAD+ oxidoreductase (EC 1.2.1.3), encoded by QKJ36309.1 or QKJ36314.1 or QKJ35757.1 or QKJ36252.1 or QKJ38241.1 or QKJ33307.1 or QKJ34173.1.
- H2O + DGDG <=> Galactose + MGDG in the cytosol_0. Digalactosyl-diacylglycerol galactohydrolase (EC 3.2.1.22), encoded by QKJ36000.1.

Genes: QKJ34656.1, QKJ34031.1, QKJ37292.1, QKJ35032.1, QKJ36313.1, QKJ35751.1, QKJ36000.1, QKJ36309.1, QKJ36314.1, QKJ35757.1, QKJ36252.1, QKJ38241.1, QKJ33307.1, QKJ34173.1